# Cardiolipin Biosynthesis CL(22:5(7Z,10Z,13Z,16Z,19Z)/18:0/20:2(11Z,14Z)/22:5(4Z,7Z,10Z,13Z,16Z)) (SMP0239156)

Organism: Homo sapiens
Category: Metabolite Pathway / Metabolic

## Description
Cardiolipin (CL) is an important component of the inner mitochondrial membrane where it constitutes about 20% of the total lipid composition. It is essential for the optimal function of numerous enzymes that are involved in mitochondrial energy metabolism (Wikipedia). Cardiolipin biosynthesis occurs mainly in the mitochondria, but there also exists an alternative synthesis route for CDP-diacylglycerol that takes place in the endoplasmic reticulum. This second route may supplement this pathway. All membrane-localized enzymes are coloured dark green in the image. First, dihydroxyacetone phosphate (or glycerone phosphate) from glycolysis is used by the cytosolic enzyme glycerol-3-phosphate dehydrogenase [NAD(+)] to synthesize sn-glycerol 3-phosphate. Second, the mitochondrial outer membrane enzyme glycerol-3-phosphate acyltransferase esterifies an acyl-group to the sn-1 position of sn-glycerol 3-phosphate to form 1-acyl-sn-glycerol 3-phosphate (lysophosphatidic acid or LPA). Third, the enzyme 1-acyl-sn-glycerol-3-phosphate acyltransferase converts LPA into phosphatidic acid (PA or 1,2-diacyl-sn-glycerol 3-phosphate) by esterifying an acyl-group to the sn-2 position of the glycerol backbone. PA is then transferred to the inner mitochondrial membrane to continue cardiolipin synthesis. Fourth, magnesium-dependent phosphatidate cytidylyltransferase catalyzes the conversion of PA into CDP-diacylglycerol. Fifth, CDP-diacylglycerol--glycerol-3-phosphate 3-phosphatidyltransferase synthesizes phosphatidylglycerophosphate (PGP). Sixth, phosphatidylglycerophosphatase and protein-tyrosine phosphatase dephosphorylates PGP to form phosphatidylglycerol (PG). Last, cardiolipin synthase catalyzes the synthesis of cardiolipin by transferring a phosphatidyl group from a second CDP-diacylglycerol to PG. It requires a divalent metal cation cofactor.

## Proteins
Glycerol-3-phosphate dehydrogenase [NAD(+)], cytoplasmic (GPD1, P21695); 1-Acyl-sn-glycerol-3-phosphate acyltransferase epsilon (AGPAT5, Q9NUQ2); Phosphatidate cytidylyltransferase 2 (CDS2, O95674); CDP-diacylglycerol--glycerol-3-phosphate 3-phosphatidyltransferase, mitochondrial (PGS1, Q32NB8); Phosphatidylglycerophosphatase and protein-tyrosine phosphatase 1 (PTPMT1, Q8WUK0); Cardiolipin synthase (CRLS1, Q9UJA2); Glycerol-3-phosphate acyltransferase

## Genes in the diagram
GPAM

## Metabolites
CDP-DG(22:5(7Z,10Z,13Z,16Z,19Z)/18:0); Clupanodonoyl-CoA; Coenzyme A; Cytidine monophosphate; Cytidine triphosphate; Dihydroxyacetone phosphate; Glycerol 3-phosphate; Hydrogen Ion; LysoPA(22:5(7Z,10Z,13Z,16Z,19Z)/0:0); NAD; NADH; PA(22:5(7Z,10Z,13Z,16Z,19Z)/18:0); PG(16:0/16:0); PGP(22:5(7Z,10Z,13Z,16Z,19Z)/18:0); Phosphate; Pyrophosphate; Stearoyl-CoA; Water

## Reactions among these elements
1. Dihydroxyacetone phosphate + NADH => Glycerol 3-phosphate + NAD; catalyst: Glycerol-3-phosphate dehydrogenase [NAD(+)], cytoplasmic (GPD1)
2. Clupanodonoyl-CoA + Glycerol 3-phosphate => Coenzyme A + LysoPA(22:5(7Z,10Z,13Z,16Z,19Z)/0:0); catalyst: Glycerol-3-phosphate acyltransferase (GPAM)
3. LysoPA(22:5(7Z,10Z,13Z,16Z,19Z)/0:0) + Stearoyl-CoA => PA(22:5(7Z,10Z,13Z,16Z,19Z)/18:0) + Coenzyme A; catalyst: 1-Acyl-sn-glycerol-3-phosphate acyltransferase epsilon (AGPAT5)
4. Cytidine triphosphate + PA(22:5(7Z,10Z,13Z,16Z,19Z)/18:0) => Pyrophosphate + CDP-DG(22:5(7Z,10Z,13Z,16Z,19Z)/18:0); catalyst: Phosphatidate cytidylyltransferase 2 (CDS2)
5. CDP-DG(22:5(7Z,10Z,13Z,16Z,19Z)/18:0) + Glycerol 3-phosphate => PGP(22:5(7Z,10Z,13Z,16Z,19Z)/18:0) + Cytidine monophosphate; catalyst: CDP-diacylglycerol--glycerol-3-phosphate 3-phosphatidyltransferase, mitochondrial (PGS1)

## References
PMID 16678169, PMID 21173190, PMID 22409430, PMID 18238778, PMID 16460752, PMID 24549054, PMID 7772607, PMID 14702039, PMID 17974005